Reactions with no subsystem in Enterococcus faecium VAN 327
Subsystem of AGORA2 Enterococcus faecium VAN 327, a genome-scale metabolic model of Enterococcus faecium VAN 327, version 2.01. It holds 6 reactions and 6 genes.

- ADP [cytosol] + 4 H+ [extracellular space] + phosphate [cytosol] => ATP [cytosol] + H2O [cytosol] + 3 H+ [cytosol]. ATP synthase (four protons for one ATP) (EC 3.6.3.14), encoded by WQ1_RS07040 and WQ1_RS07035 and unknown gene and WQ1_RS07020 and unknown gene and WQ1_RS07030 and unknown genes and WQ1_RS07025.
- Reduced ferredoxin + NADP+ => Oxidized ferredoxin + H+ + NADPH in the cytosol. frdo (EC 1.18.1.2), no gene assigned.
- H+ + Menaquinone 8 + NADH => Menaquinol 8 + NAD+ in the cytosol. NADH dehydrogenase (menaquinone-8 & 0 protons) (EC 1.6.5.3), encoded by WQ1_RS12235.
- H+ + NADH + Ubiquinone-8 => NAD+ + Ubiquinol-8 in the cytosol. NADH dehydrogenase (ubiquinone-8 ) (EC 1.6.5.3), encoded by WQ1_RS12235.
- 2-Demethylmenaquinone 8 + H+ + NADH => 2-Demethylmenaquinol 8 + NAD+ in the cytosol. NADH dehydrogenase (demethylmenaquinone-8 & 0 protons) (EC 1.6.5.3), encoded by WQ1_RS12235.
- 0.0079397 10-Formyltetrahydrofolate + 0.0079397 2-Demethylmenaquinone 8 + 0.0079397 5-Methyltetrahydrofolate + 0.0079397 acyl carrier protein + 0.0018061 Peptidoglycan polymer (n subunits) + 0.0079397 Adenosylcobalamin + 0.0018061 Anteisoheptadecanoyllipoteichoic acid (n=24), linked, unsubstituted + 0.0018061 Anteisoheptadecanoyllipoteichoic acid (n=24), linked, N-acetyl-D-glucosamine + 0.0018061 Anteisoheptadecanoyllipoteichoic acid (n=24), linked, D-alanine substituted + 0.0018061 Anteisoheptadecanoyllipoteichoic acid (n=24), linked, glucose substituted + 0.26756 L-alanine + 0.0079397 S-Adenosyl-L-methionine + 0.1934 L-arginine + 0.14833 L-asparagine + 0.14833 L-aspartate + 41.2914 ATP + 0.0079397 calcium(2+) + 0.0079397 Chloride + 0.0085871 cardiolipin (tetraoctadecanoyl, n-C18:0) + 0.0085871 cardiolipin (14-methyl-hexadecanoyl, anteiso-C17) + 0.0085871 cardiolipin (15-methyl-hexadecanoyl, iso-C17) + 0.0079397 CoA + 0.0079397 Co2+ + 0.026124 CTP + 0.0079397 Cu2+ + 0.056954 L-cysteine + 0.01661 dATP + 0.010267 dCTP + 0.010267 dGTP + DNA replication + 0.01661 dTTP + 0.0079397 FAD + 0.0079397 Fe2+ + 0.0079397 Fe3+ + 0.261 L-glutamine + 0.261 L-glutamate + 0.40933 Glycine + 0.0018061 glycerol teichoic acid (n=45), linked, unsubstituted + 0.0018061 glycerol teichoic acid (n=45), linked, D-ala substituted + 0.0018061 glycerol teichoic acid (n=45), linked, glucose substituted + 0.0079397 Reduced glutathione + 0.042403 GTP + 41.257 H+ + 0.081948 L-histidine + 0.0018061 Isoheptadecanoyllipoteichoic acid (n=24), linked, unsubstituted + 0.0018061 Isoheptadecanoyllipoteichoic acid (n=24), linked, N-acetyl-D-glucosamine + 0.0018061 Isoheptadecanoyllipoteichoic acid (n=24), linked, D-alanine substituted + 0.0018061 Isoheptadecanoyllipoteichoic acid (n=24), linked, glucose substituted + 0.27043 L-isoleucine + 0.0079397 potassium + 0.34746 L-leucine + 0.3237 L-lysine + 0.1135 L-methionine + 0.0079397 magnesium + 0.0079397 Mn2+ + 0.0079397 Menaquinone 8 + 0.0079397 NAD+ + 0.0079397 NADP+ + 0.0085871 phosphatidylethanolamine (dioctadecanoyl, n-C18:0) + 0.0085871 Phosphatidylethanolamine (14-methyl-hexadecanoyl, anteiso-C17) + 0.0085871 Phosphatidylethanolamine (15-methyl-hexadecanoyl, iso-C17) + 0.0085871 Phosphatidylglycerol (dioctadecanoyl, n-C18:0) + 0.0085871 Phosphatidylglycerol (14-methyl-hexadecanoyl, anteiso-C17) + 0.0085871 Phosphatidylglycerol (15-methyl-hexadecanoyl, iso-C17) + 0.17619 L-phenylalanine + 0.0079397 Protoheme + 0.16103 L-proline + Protein biosynthesis + 0.0079397 Putrescine + 0.0079397 Pyridoxal 5-phosphate + 0.0079397 Ubiquinone-8 + 0.0079397 Riboflavin + RNA transcription + 0.21675 L-serine + 0.0079397 Siroheme + 0.0079397 sulfate + 0.0079397 Spermidine + 0.0018061 Stearoyllipoteichoic acid (n=24), linked, unsubstituted + 0.0018061 Stearoyllipoteichoic acid (n=24), linked, N-acetyl-D-glucosamine + 0.0018061 Stearoyllipoteichoic acid (n=24), linked, D-alanine substituted + 0.0018061 Stearoyllipoteichoic acid (n=24), linked, glucose substituted + 0.0018061 minor teichoic acid (acetylgalactosamine glucose phosphate, n=30) + 0.0079397 5,6,7,8-Tetrahydrofolate + 0.0079397 Thiamine diphosphate + 0.18684 L-threonine + 0.054496 L-tryptophan + 0.11104 L-tyrosine + 0.0018061 Undecaprenyl diphosphate + 0.028225 UTP + 0.30772 L-valine + 0.0079397 Zinc => 0.0072242 Peptidoglycan polymer (n-1 subunits) + 41.257 ADP + 0.0079397 apoprotein + Produced biomass + 0.0079397 Cobinamide + 0.0079397 5,6-Dimethylbenzimidazole + 45.354 H2O + 41.2491 phosphate + 0.1849 Diphosphate in the cytosol. bio1, no gene assigned.

Genes: WQ1_RS07040, WQ1_RS07035, WQ1_RS07020, WQ1_RS07030, WQ1_RS07025, WQ1_RS12235